One subsystem of Arabidopsis_thaliana_SEED_model (SysBioInra/RBApy), a genome-scale metabolic model of Arabidopsis thaliana: 3 reactions and 9 genes.
The model file names no subsystems; reactions are grouped by the subsystem or pathway that their identifiers have in BiGG, VMH, KEGG or MetaCyc, so a group may be only a fragment of its pathway.

reaction | equation | compartment | EC | gene rule | PMID
fatty-acid--CoA ligase (decanoate), peroxisomal | ATP + CoA + Decanoate -> PPi + AMP + H+ + Decanoyl-CoA | stroma_0 | 6.2.1.3 | AT4G11030 or LACS2 or LACS8 or LACS1 or LACS3 or LACS4 or LACS9 or LACS6 or LACS7 | -
fatty-acid--CoA ligase (decanoate), peroxisomal | ATP + CoA + Decanoate -> PPi + AMP + H+ + Decanoyl-CoA | endoplasmic_Reticulum_0 | 6.2.1.3 | AT4G11030 or LACS2 or LACS8 or LACS1 or LACS3 or LACS4 or LACS9 or LACS6 or LACS7 | -
fatty-acid--CoA ligase (decanoate), peroxisomal | ATP + CoA + Decanoate -> PPi + AMP + H+ + Decanoyl-CoA | peroxisome_0 | 6.2.1.3 | AT4G11030 or LACS2 or LACS8 or LACS1 or LACS3 or LACS4 or LACS9 or LACS6 or LACS7 | -

Subsystem: fatty acid salvage